MegaModel for ASV00004;seqs=6473178;samples=1764 from 2 members (ModelSEED/MicrobiomeNotebooks): genome-scale metabolic model of an organism or community that the file does not name
File ASV00004;seqs=6473178;samples=1764.xml in the GitHub repository ModelSEED/MicrobiomeNotebooks.

The model has 1140 reactions, 1025 metabolites and 621 genes. Metabolites by compartment: cytosol 884, extracellular space 141.
The model file names no subsystems; reactions are grouped by the subsystem or pathway that their identifiers have in BiGG, VMH, KEGG or MetaCyc, so a group may be only a fragment of its pathway.

Subsystems (reactions, genes):
- Exchange/demand reaction: 155, 110
- Glycerophospholipid metabolism: 152, 16
- Transport, extracellular: 86, 56
- Fatty acid synthesis: 66, 7
- Transport: 65, 66
- Nucleotide Salvage Pathway: 57, 33
- Cofactor and Prosthetic Group Biosynthesis: 53, 31
- Cell Envelope Biosynthesis: 50, 26
- Alternate Carbon Metabolism: 49, 55
- Cell wall biosynthesis: 39, 11
- Glycolysis / Gluconeogenesis: 22, 27
- Purine and Pyrimidine Biosynthesis: 21, 26
- Peptide metabolism: 15, 2
- Pentose phosphate pathway: 15, 13
- Folate Metabolism: 14, 11
- Arginine and proline metabolism: 13, 13
- Pyruvate metabolism: 12, 21
- Oxidative Phosphorylation: 12, 12
- Nucleotide interconversion: 12, 9
- Pyrimidine synthesis: 12, 2
- Starch and sucrose metabolism: 10, 6
- Alanine and Aspartate Metabolism: 8, 9
- Reactions with no subsystem: 8, 6
- Lysine metabolism: 8, 6
- Methionine and cysteine metabolism: 7, 11
- Methionine Metabolism: 7, 6
- Fructose and mannose metabolism: 7, 8
- Threonine and Lysine Metabolism: 6, 6
- Citric Acid Cycle: 5, 3
- Propanoate metabolism: 5, 6
- Cysteine Metabolism: 4, 4
- Squalene and cholesterol synthesis: 4, 4
- Galactose metabolism: 4, 5
- Peptidoglycan Metabolism: 4, 3
- Valine, leucine, and isoleucine metabolism: 4, 3
- COA SYNTHESIS: 4, 5
- Pyrimidine catabolism: 4, 3
- Aminosugar metabolism: 4, 5
- Bile acid metabolism: 4, 1
- Pentose and glucuronate interconversions: 3, 3
- Amino Acid Metabolism: 3, 2
- Membrane Lipid Metabolism: 3, 4
- Nucleotide Metabolism: 3, 5
- Ubiquinone and other terpenoid-quinone biosynthesis: 3, 1
- Glycine, serine, alanine, and threonine metabolism: 3, 3
- Purine metabolism: 3, 6
- Pyrimidine metabolism: 3, 3
- Terpenoid backbone biosynthesis: 3, 1
- Glycine and Serine Metabolism: 3, 4
- NAD Metabolism: 3, 2
- Aminosugars metabolism: 3, 3
- Purine catabolism: 2, 5
- Energy Production and Conversion: 2, 6
- Butanoate metabolism: 2, 1
- Respiration: 2, 6
- Biotin metabolism: 2, 4
- Cholesterol metabolism: 2, 2
- Teichoic acid biosynthesis: 2, 1
- Lipopolysaccharide Biosynthesis / Recycling: 2, 2
- Purine synthesis: 2, 2
- Glutamate metabolism: 2, 2
- Anaplerotic Reactions: 2, 2
- Inositol phosphate metabolism: 2, 1
- Valine, leucine and isoleucine degradation: 2, 0
- Histidine metabolism: 2, 4
- Thiamine metabolism: 2, 2
- Sulfur metabolism: 2, 5
- Tyrosine, Tryptophan, and Phenylalanine Metabolism: 2, 6
- Glyoxylate and dicarboxylate metabolism: 2, 2
- Selenoamino acid metabolism: 2, 2
- Benzoate degradation: 1, 1
- Aminobenzoate degradation: 1, 1
- Carbohydrate Metabolism: 1, 1
- Ubiquinone Biosynthesis: 1, 0
- Transport, Inner Membrane: 1, 4
- Redox Metabolism: 1, 2
- Lysine biosynthesis: 1, 1
- Coenzymes and prosthetic groups: 1, 0
- Porphyrin and chlorophyll metabolism: 1, 1
- N-Glycan biosynthesis: 1, 1
- Glutathione metabolism: 1, 0
- Peptidoglycan biosynthesis: 1, 1
- Alternate Carbon and Nitrogen source, Dipeptide Metabolism: 1, 2
- Nitrogen metabolism: 1, 0
- Nucleotides and nucleic acids: 1, 1
- Nicotinate and nicotinamide metabolism: 1, 1
- Gluconeogenesis: 1, 1
- CoA Biosynthesis: 1, 1
- Raffinose Metabolism: 1, 2
- LIPOATE METABOLISM: 1, 1
- PEP-dependent transporter: 1, 1
- Plant polysaccharide degradation: 1, 1
- Lipopolysaccharide biosynthesis: 1, 1
- Cofactor and Prosthetic Group Metabolism: 1, 3
- Tyrosine metabolism: 1, 5
- ATP-driven transport: 1, 1
- Other Amino Acid Metabolism: 1, 5
- UREA CYCLE: 1, 1
- Heme synthesis: 1, 1
- Heparan sulfate degradation: 1, 2
- One carbon pool by folate: 1, 1
- Phenylalanine metabolism: 1, 3
- Methylglyoxal Metabolism: 1, 1
- Oxidoreduction of electron transfer metabolites: 1, 1
- Sphingolipid metabolism: 1, 2
- VITAMIN A METABOLISM: 1, 5
- Cofactor biosynthesis: Thiamine (B1): 1, 1
- CoA Catabolism: 1, 1
- Bile acid synthesis: 1, 5

Biomass reaction biomass138: 0.0079397 10-Formyltetrahydrofolate + 0.0079397 2-Demethylmenaquinone 8 + 0.0079397 5-Methyltetrahydrofolate + 0.0079397 acyl carrier protein + 0.0018061 Peptidoglycan polymer (n subunits) + 0.0079397 Adenosylcobalamin + 0.0018061 Anteisoheptadecanoyllipoteichoic acid (n=24), linked, unsubstituted + 0.0018061 Anteisoheptadecanoyllipoteichoic acid (n=24), linked, N-acetyl-D-glucosamine + 0.0018061 Anteisoheptadecanoyllipoteichoic acid (n=24), linked, D-alanine substituted + 0.0018061 Anteisoheptadecanoyllipoteichoic acid (n=24), linked, glucose substituted + 0.26756 L-alanine + 0.0079397 S-Adenosyl-L-methionine + 0.1934 L-arginine + 0.14833 L-asparagine + 0.14833 L-aspartate + 41.2914 ATP + 0.0079397 calcium(2+) + 0.0079397 Chloride + 0.0085871 cardiolipin (tetraoctadecanoyl, n-C18:0) + 0.0085871 cardiolipin (14-methyl-hexadecanoyl, anteiso-C17) + 0.0085871 cardiolipin (15-methyl-hexadecanoyl, iso-C17) + 0.0079397 Coenzyme A + 0.0079397 Co2+ + 0.026124 CTP + 0.0079397 Cu2+ + 0.056954 L-cysteine + 0.015834 dATP + 0.011042 dCTP + 0.011042 dGTP + DNA replication + 0.015834 dTTP + 0.0079397 Flavin adenine dinucleotide oxidized + 0.0079397 Fe2+ + 0.0079397 Fe3+ + 0.26101 L-glutamine + 0.26101 L-glutamate + 0.40933 Glycine + 0.0018061 glycerol teichoic acid (n=45), linked, unsubstituted + 0.0018061 glycerol teichoic acid (n=45), linked, D-ala substituted + 0.0018061 glycerol teichoic acid (n=45), linked, glucose substituted + 0.0079397 Reduced glutathione + 0.042403 GTP + 41.257 proton + 0.081948 L-histidine + 0.0018061 Isoheptadecanoyllipoteichoic acid (n=24), linked, unsubstituted + 0.0018061 Isoheptadecanoyllipoteichoic acid (n=24), linked, N-acetyl-D-glucosamine + 0.0018061 Isoheptadecanoyllipoteichoic acid (n=24), linked, D-alanine substituted + 0.0018061 Isoheptadecanoyllipoteichoic acid (n=24), linked, glucose substituted + 0.27043 L-isoleucine + 0.0079397 potassium + 0.34746 L-leucine + 0.3237 L-lysine + 0.1135 L-methionine + 0.0079397 magnesium + 0.0079397 Mn2+ + 0.0079397 Menaquinone 8 + 0.0079397 Nicotinamide adenine dinucleotide + 0.0079397 Nicotinamide adenine dinucleotide phosphate + 0.0085871 phosphatidylethanolamine (dioctadecanoyl, n-C18:0) + 0.0085871 Phosphatidylethanolamine (14-methyl-hexadecanoyl, anteiso-C17) + 0.0085871 Phosphatidylethanolamine (15-methyl-hexadecanoyl, iso-C17) + 0.0085871 Phosphatidylglycerol (dioctadecanoyl, n-C18:0) + 0.0085871 Phosphatidylglycerol (14-methyl-hexadecanoyl, anteiso-C17) + 0.0085871 Phosphatidylglycerol (15-methyl-hexadecanoyl, iso-C17) + 0.17619 L-phenylalanine + 0.0079397 Protoheme + 0.16103 L-proline + Protein biosynthesis + 0.0079397 Putrescine + 0.0079397 Pyridoxal 5-phosphate + 0.0079397 Ubiquinone-8 + 0.0079397 Riboflavin + RNA transcription + 0.21675 L-serine + 0.0079397 Siroheme + 0.0079397 sulfate + 0.0079397 Spermidine + 0.0018061 Stearoyllipoteichoic acid (n=24), linked, unsubstituted + 0.0018061 Stearoyllipoteichoic acid (n=24), linked, N-acetyl-D-glucosamine + 0.0018061 Stearoyllipoteichoic acid (n=24), linked, D-alanine substituted + 0.0018061 Stearoyllipoteichoic acid (n=24), linked, glucose substituted + 0.0018061 minor teichoic acid (acetylgalactosamine glucose phosphate, n=30) + 0.0079397 5,6,7,8-Tetrahydrofolate + 0.0079397 Thiamine diphosphate + 0.18684 L-threonine + 0.054496 L-tryptophan + 0.11104 L-tyrosine + 0.0018061 Undecaprenyl diphosphate + 0.028225 UTP + 0.30772 L-valine + 0.0079397 Zinc => 0.0072242 Peptidoglycan polymer (n-1 subunits) + 41.257 ADP + 0.0079397 apoprotein + Produced biomass + 0.0079397 Cobinamide + 0.0079397 5,6-Dimethylbenzimidazole + 45.354 Water + 41.2491 hydrogenphosphate + 0.1849 Diphosphate